Pathway: Glycolysis / Gluconeogenesis - Pseudomonas sp. Y39-6
KEGG pathway psyq00010
Organism: Pseudomonas sp. Y39-6 (Prokaryotes > Bacteria > other Gammaproteobacteria > Pseudomonas)
Genes are placed on KEGG's reference pathway by orthology. The organism may not use every step.
Class: Metabolism > Carbohydrate metabolism

Glycolysis is the process of converting glucose into pyruvate and generating small amounts of ATP (energy) and NADH (reducing power). It is a central pathway that produces important precursor metabolites: six-carbon compounds of glucose-6P and fructose-6P and three-carbon compounds of glycerone-P, glyceraldehyde-3P, glycerate-3P, phosphoenolpyruvate, and pyruvate. Acetyl-CoA, another important precursor metabolite, is produced by oxidative decarboxylation of pyruvate. When the enzyme genes of this pathway are examined in completely sequenced genomes, the reaction steps of three-carbon compounds from glycerone-P to pyruvate form a conserved core module, which is found in almost all organisms and which sometimes contains operon structures in bacterial genomes. Gluconeogenesis is a synthesis pathway of glucose from noncarbohydrate precursors. It is essentially a reversal of glycolysis with minor variations of alternative paths.

Gluconeogenesis, oxaloacetate => fructose-6P (module M00003, complete in this genome):
(1) Oxaloacetate => Phosphoenolpyruvate. ATP + Oxaloacetate <=> ADP + Phosphoenolpyruvate + CO2 (R00341, EC 4.1.1.49). Catalysed by phosphoenolpyruvate carboxykinase (ATP): HXW90_01245.
(2) Phosphoenolpyruvate <=> 2-Phospho-D-glycerate. 2-Phospho-D-glycerate <=> Phosphoenolpyruvate + H2O (R00658, EC 4.2.1.11). Catalysed by enolase 1/2/3: eno (HXW90_07160).
(3) 2-Phospho-D-glycerate <=> 3-Phospho-D-glycerate (R01518, EC 5.4.2.12). Catalysed by 2,3-bisphosphoglycerate-independent phosphoglycerate mutase: HXW90_01650.
(4) 3-Phospho-D-glycerate <=> 3-Phospho-D-glyceroyl phosphate. ATP + 3-Phospho-D-glycerate <=> ADP + 3-Phospho-D-glyceroyl phosphate (R01512, EC 2.7.2.3). Catalysed by phosphoglycerate kinase: HXW90_29185.
(5) 3-Phospho-D-glyceroyl phosphate <=> D-Glyceraldehyde 3-phosphate. D-Glyceraldehyde 3-phosphate + Orthophosphate + NAD+ <=> 3-Phospho-D-glyceroyl phosphate + NADH + H+ (R01061, EC 1.2.1.12). Catalysed by glyceraldehyde 3-phosphate dehydrogenase (phosphorylating): HXW90_08440, gap (HXW90_25280).
(6) D-Glyceraldehyde 3-phosphate <=> Glycerone phosphate (R01015, EC 5.3.1.1). Catalysed by triosephosphate isomerase (TIM): HXW90_26825.
(7) Glycerone phosphate + D-Glyceraldehyde 3-phosphate <=> D-Fructose 1,6-bisphosphate. D-Fructose 1,6-bisphosphate <=> Glycerone phosphate + D-Glyceraldehyde 3-phosphate (R01068, EC 4.1.2.13). Catalysed by fructose-bisphosphate aldolase, class II: fba (HXW90_29170).
(8) D-Fructose 1,6-bisphosphate => D-Fructose 6-phosphate. D-Fructose 1,6-bisphosphate + H2O <=> D-Fructose 6-phosphate + Orthophosphate (R00762, EC 3.1.3.11). Catalysed by fructose-1,6-bisphosphatase I: HXW90_01730.

Pyruvate oxidation, pyruvate => acetyl-CoA (module M00307, complete in this genome):
(1) Pyruvate + Thiamin diphosphate => 2-(alpha-Hydroxyethyl)thiamine diphosphate. Pyruvate + Thiamin diphosphate <=> 2-(alpha-Hydroxyethyl)thiamine diphosphate + CO2 (R00014, EC 1.2.4.1). Catalysed by pyruvate dehydrogenase E1 component: aceE (HXW90_02290), mdeB (HXW90_13830), aceE (HXW90_19340).
(2) 2-(alpha-Hydroxyethyl)thiamine diphosphate + Enzyme N6-(lipoyl)lysine <=> [Dihydrolipoyllysine-residue acetyltransferase] S-acetyldihydrolipoyllysine + Thiamin diphosphate (R03270, EC 1.2.4.1). Catalysed by pyruvate dehydrogenase E1 component: aceE, mdeB.
(3) [Dihydrolipoyllysine-residue acetyltransferase] S-acetyldihydrolipoyllysine <=> Acetyl-CoA + Enzyme N6-(dihydrolipoyl)lysine. Acetyl-CoA + Enzyme N6-(dihydrolipoyl)lysine <=> CoA + [Dihydrolipoyllysine-residue acetyltransferase] S-acetyldihydrolipoyllysine (R02569, EC 2.3.1.12). Catalysed by pyruvate dehydrogenase E2 component (dihydrolipoyllysine-residue acetyltransferase): aceF (HXW90_02285), HXW90_14300, HXW90_17230, HXW90_27145.
* Alternative to steps 1-3: Pyruvate => Acetyl-CoA. Pyruvate + CoA + NAD+ <=> Acetyl-CoA + CO2 + NADH + H+ (R00209, EC 1.2.1.104). Catalysed by pyruvate dehydrogenase E1 component: aceE, mdeB; dihydrolipoyl dehydrogenase: lpdA (HXW90_09730), lpdA (HXW90_14305), lpdA (HXW90_19725), lpdA (HXW90_27140); pyruvate dehydrogenase E2 component (dihydrolipoyllysine-residue acetyltransferase): aceF, HXW90_14300, HXW90_17230, HXW90_27145.
(4) Enzyme N6-(dihydrolipoyl)lysine <=> Enzyme N6-(lipoyl)lysine. Enzyme N6-(dihydrolipoyl)lysine + NAD+ <=> Enzyme N6-(lipoyl)lysine + NADH + H+ (R07618, EC 1.8.1.4). Catalysed by dihydrolipoyl dehydrogenase: lpdA.

Glycolysis (Embden-Meyerhof pathway), glucose => pyruvate (module M00001, partly present):
(1) alpha-D-Glucose => alpha-D-Glucose 6-phosphate. ATP + alpha-D-Glucose <=> ADP + alpha-D-Glucose 6-phosphate (R01786, EC 2.7.1.2). Catalysed by glucokinase: HXW90_25270.
(2) alpha-D-Glucose 6-phosphate <=> D-Fructose 6-phosphate (R13199, EC 5.3.1.9). Catalysed by glucose-6-phosphate isomerase: pgi (HXW90_26745).
(3) D-Fructose 6-phosphate => D-Fructose 1,6-bisphosphate. Reaction R00756 or R05805. No gene is listed for this step.
(4) D-Fructose 1,6-bisphosphate <=> Glycerone phosphate + D-Glyceraldehyde 3-phosphate. Reaction R01068 (fba), as in step 7 of module M00003.
(5) Glycerone phosphate <=> D-Glyceraldehyde 3-phosphate. Reaction R01015 (HXW90_26825), as in step 6 of module M00003.
(6) D-Glyceraldehyde 3-phosphate <=> 3-Phospho-D-glyceroyl phosphate. Reaction R01061 (HXW90_08440, gap), as in step 5 of module M00003.
(7) 3-Phospho-D-glyceroyl phosphate <=> 3-Phospho-D-glycerate. Reaction R01512 (HXW90_29185), as in step 4 of module M00003.
(8) 3-Phospho-D-glycerate <=> 2-Phospho-D-glycerate. Reaction R01518 (HXW90_01650), as in step 3 of module M00003.
(9) 2-Phospho-D-glycerate <=> Phosphoenolpyruvate. Reaction R00658 (eno), as in step 2 of module M00003.
(10) Phosphoenolpyruvate => Pyruvate. ATP + Pyruvate <=> ADP + Phosphoenolpyruvate (R00200, EC 2.7.1.40). Catalysed by pyruvate kinase: pyk (HXW90_25205).

Further reactions:
* alpha-D-Glucose <=> beta-D-Glucose (R01602, EC 5.1.3.3). Catalysed by aldose 1-epimerase: HXW90_18485, HXW90_19575.
* beta-D-Glucose => beta-D-Glucose 6-phosphate. ATP + beta-D-Glucose <=> ADP + beta-D-Glucose 6-phosphate (R01600, EC 2.7.1.2). Catalysed by glucokinase: HXW90_25270.
* alpha-D-Glucose 6-phosphate <=> beta-D-Glucose 6-phosphate (R02739, EC 5.1.3.15, 5.3.1.9). Catalysed by glucose-6-phosphate 1-epimerase: HXW90_30925; glucose-6-phosphate isomerase: pgi.
* alpha-D-Glucose 6-phosphate <=> beta-D-Fructose 6-phosphate (R02740, EC 5.3.1.9). Catalysed by glucose-6-phosphate isomerase: pgi.
* D-Glyceraldehyde 3-phosphate => 3-Phospho-D-glycerate. D-Glyceraldehyde 3-phosphate + NADP+ + H2O <=> 3-Phospho-D-glycerate + NADPH + H+ (R01058, EC 1.2.1.9). Catalysed by glyceraldehyde-3-phosphate dehydrogenase (NADP+): HXW90_18975.
* Pyruvate <=> Phosphoenolpyruvate. ATP + Pyruvate + H2O <=> AMP + Phosphoenolpyruvate + Orthophosphate (R00199, EC 2.7.9.2). Catalysed by pyruvate, water dikinase: ppsA (HXW90_15055), ppsA (HXW90_23600).
* Acetate => Acetyl-CoA. ATP + Acetate + CoA <=> AMP + Diphosphate + Acetyl-CoA (R00235, EC 6.2.1.1). Catalysed by acetyl-CoA synthetase: HXW90_15700, acs (HXW90_24385), acs (HXW90_26750).
* Acetaldehyde <=> Acetate. Acetaldehyde + NAD+ + H2O <=> Acetate + NADH + H+ (R00710, EC 1.2.1.3). Catalysed by aldehyde dehydrogenase (NAD+): HXW90_10600, HXW90_11560, HXW90_12080; alcohol / (R,R)-butanediol / aldehyde dehydrogenase: HXW90_14745.
* Acetaldehyde <=> Acetate. Acetaldehyde + NADP+ + H2O <=> Acetate + NADPH + H+ (R00711, EC 1.2.1.-). Catalysed by aldehyde dehydrogenase: HXW90_27850.
* Ethanol <=> Acetaldehyde. Ethanol + NADP+ <=> Acetaldehyde + NADPH + H+ (R00746, EC 1.1.1.2). Catalysed by alcohol dehydrogenase (NADP+): HXW90_11820, HXW90_23900.
* Ethanol <=> Acetaldehyde. Ethanol + NAD+ <=> Acetaldehyde + NADH + H+ (R00754, EC 1.1.1.1). Catalysed by S-(hydroxymethyl)glutathione dehydrogenase / alcohol dehydrogenase: HXW90_07180, HXW90_20535; alcohol dehydrogenase, propanol-preferring: adhP (HXW90_11860), HXW90_14870, HXW90_20600; alcohol dehydrogenase: yiaY (HXW90_07690); alcohol / (R,R)-butanediol / aldehyde dehydrogenase: HXW90_14745.
* D-Glucose 1-phosphate <=> alpha-D-Glucose 6-phosphate (R00959, EC 5.4.2.2). Catalysed by phosphoglucomutase: HXW90_14600; phosphomannomutase / phosphoglucomutase: HXW90_30560.
* Ethanol <=> Acetaldehyde. Ethanol + 2 Ferricytochrome c <=> 2 Ferrocytochrome c + Acetaldehyde + 2 H+ (R05198, EC 1.1.2.8). Catalysed by alcohol dehydrogenase (cytochrome c): HXW90_19605, HXW90_19630.

Other genes on the map:
* HXW90_00310: cytochrome c [K06150; EC 1.1.99.3]

Modules complete in this genome:
* Glycolysis, core module involving three-carbon compounds (M00002)
* Gluconeogenesis, oxaloacetate => fructose-6P (M00003)
* Pyruvate oxidation, pyruvate => acetyl-CoA (M00307)
